Peptidoglycan biosynthesis in Listeria monocytogenes 07PF0776
Subsystem of 1126011.4 (emmamglass/PATHGENN), a genome-scale metabolic model of Listeria monocytogenes 07PF0776. It holds 8 reactions and 10 genes.
The model file names no subsystems; reactions are grouped by the subsystem or pathway that their identifiers have in BiGG, VMH, KEGG or MetaCyc, so a group may be only a fragment of its pathway.
Gene identifiers with a prefix, such as kim:G3T16_04170, appear to be sequence matches in KEGG and can belong to other species.

1. Udp-N-Acetylmuramoyl-L-Alanyl-D-Glutamyl-L-Lysine:Alanyl-D-Alanine Ligase (Adp-Forming), EC 6.3.2.10
   UDP-N-acetylmuramoyl-L-alanyl-D-glutamyl-L-lysine + ATP + Ala-Ala ⇌ UDP-N-acetylmuramoyl-L-alanyl-D-glutamyl-L-lysyl-D-alanyl-D-alanine + ADP + Phosphate + H+  (cytosol)
   Genes: kim:G3T16_04170 or lmol:LMOL312_0856 or dsf:UWK_01734 or halk:CUU95_12670 or hmo:HM1_1592

2. Undecaprenyl-diphosphate phosphohydrolase, EC 3.6.1.27
   Bactoprenyl diphosphate + H2O → Phosphate + 2 H+ + Undecaprenylphosphate  (cytosol)
   Genes: lmc:Lm4b_02029 or lmf:LMOf2365_1645

3. Udpmurac(Oyl-L-Ala-D-Gamma-Glu-L-Lys-D-Ala-D-Ala):Undecaprenyl-Phosphate Phospho-N-Acetylmuramoyl-Pentapeptide-Transferase, EC 2.7.8.13
   UDPMurAc(oyl-L-Ala-D-gamma-Glu-L-Lys-D-Ala-D-Ala) + Undecaprenylphosphate ⇌ MurAc(oyl-L-Ala-D-gamma-Glu-L-Lys-D-Ala-D-Ala)-diphospho- undecaprenol + UMP  (cytosol)
   Genes: lmc:Lm4b_02058

4. Udp-N-Acetylmuramoyl-L-Alanyl-Gamma-D-Glutamyl-Meso-2,6-Diaminopimeloyl-D-Alanyl-D-Alanine:Undecaprenyl-Phosphate Phospho-N-Acetylmuramoyl-Pentapeptide-Transferase, EC 2.7.8.13
   Undecaprenylphosphate + UDP-N-acetylmuramoyl-L-alanyl-D-glutamyl-6-carboxy-L-lysyl-D-alanyl- D-alanine ⇌ UMP + Undecaprenyl-diphospho-N-acetylmuramoyl-L-alanyl-D-glutamyl-meso-2-6-diaminopimeloyl-D-alanyl-D-alanine  (cytosol)
   Genes: lmc:Lm4b_02058

5. Udp-N-Acetyl-D-Glucosamine:Undecaprenyl-Diphospho-N-Acetylmuramoyl-L-Alanyl-Gamma-D-Glutamyl-Meso-2,6-Diaminopimeloyl-D-Alanyl-D-Alanine 4-Beta-N-Acetylglucosaminlytransferase, EC 2.4.1.227
   Undecaprenyl-diphospho-N-acetylmuramoyl-L-alanyl-D-glutamyl-meso-2-6-diaminopimeloyl-D-alanyl-D-alanine + UDP-N-acetylglucosamine ⇌ Undecaprenyl-diphospho-N-acetylmuramoyl--N-acetylglucosamine-L-ala-D-glu-meso-2-6-diaminopimeloyl-D-ala-D-ala + UDP  (cytosol)
   Genes: lmf:LMOf2365_2067 or lxy:O159_16300

6. Udp-N-Acetyl-D-Glucosamine:N-Acetyl-Alpha-D-Muramyl(Oyl-L-Ala-Gamma-D-Glu-L-Lys-D-Ala-D-Ala)-Diphosphoundecaprenol 4-Beta-N-Acetylglucosaminlytransferase, EC 2.4.1.227
   MurAc(oyl-L-Ala-D-gamma-Glu-L-Lys-D-Ala-D-Ala)-diphospho- undecaprenol + UDP-N-acetylglucosamine ⇌ Undecaprenyl-diphospho-N-acetylmuramoyl-(N-acetylglucosamine)-L-alanyl-gamma-D-glutamyl-L-lysyl-D-alanyl-D-alanine + UDP  (cytosol)
   Genes: lmf:LMOf2365_2067 or lxy:O159_16300

7. UDP-N-acetylmuramoyl-L-alanyl-D-glutamate:L-lysine ligase, EC 6.3.2.7
   ATP + L-Lysine + UDP-N-acetylmuramoyl-L-alanyl-D-glutamate → UDP-N-acetylmuramoyl-L-alanyl-gamma-D-glutamyl-L-lysine + ADP + Phosphate + H+  (cytosol)

8. UDP-N-acetylmuramoyl-L-alanyl-D-glutamyl-L-lysine:alanyl-D-alanine, EC 6.3.2.10
   ATP + Ala-Ala + UDP-N-acetylmuramoyl-L-alanyl-gamma-D-glutamyl-L-lysine → UDPMurAc(oyl-L-Ala-D-gamma-Glu-L-Lys-D-Ala-D-Ala) + ADP + Phosphate + H+  (cytosol)